AGORA2 Streptococcus agalactiae CCUG 44050: Tetrahydrobiopterin metabolism
Organism: Streptococcus agalactiae CCUG 44050
4 reactions and 4 genes.

- GTP + H2O => 7,8-dihydroneopterin 3-triphosphate(4-) + Formate + H+ in the cytosol. GTP Cyclohydrolase I (EC 3.5.4.16), encoded by SAG0068_RS118765.
- 4a-hydroxytetrahydrobiopterin => 6,7-dihydrobiopterin + H2O in the cytosol. Tetrahydrobiopterin-4A-Carbinolamine Dehydratase, encoded by WP_000403414.1.
- 6,7-dihydrobiopterin + H+ + NADH => NAD+ + 5,6,7,8-tetrahydrobiopterin in the cytosol. 6, 7-Dihydropteridine Reductase (EC 1.5.1.34), encoded by SAG0068_RS119125 or SAG0068_RS116130.
- 6,7-dihydrobiopterin + H+ + NADPH => NADP+ + 5,6,7,8-tetrahydrobiopterin in the cytosol. NADPH:6, 7-Dihydropteridine Oxidoreductase Ec:1.5.1.34, encoded by SAG0068_RS119125 or SAG0068_RS116130.

Genes: SAG0068_RS119125, SAG0068_RS116130, SAG0068_RS118765, WP_000403414.1